# Carbon metabolism - Serpentinimonas raichei
KEGG pathway cbaa01200
Organism: Serpentinimonas raichei (Prokaryotes > Bacteria > Betaproteobacteria > Serpentinimonas)
Projected from a reference pathway through KEGG orthologs, so not all of it need apply to this organism.
Class: Pathway map

Glycolysis (Embden-Meyerhof pathway), glucose => pyruvate (module M00001, complete in this genome):
Step 1: alpha-D-Glucose => alpha-D-Glucose 6-phosphate. ATP + alpha-D-Glucose <=> ADP + alpha-D-Glucose 6-phosphate (R01786, EC 2.7.1.2). Catalysed by glucokinase: SRAA_0943.
Step 2: alpha-D-Glucose 6-phosphate <=> D-Fructose 6-phosphate (R13199, EC 5.3.1.9). Catalysed by glucose-6-phosphate isomerase: SRAA_0929.
Step 3: D-Fructose 6-phosphate => D-Fructose 1,6-bisphosphate. ATP + D-Fructose 6-phosphate <=> ADP + D-Fructose 1,6-bisphosphate (R00756, EC 2.7.1.11). Catalysed by ATP-dependent phosphofructokinase / diphosphate-dependent phosphofructokinase: SRAA_2250.
Step 4: D-Fructose 1,6-bisphosphate <=> Glycerone phosphate + D-Glyceraldehyde 3-phosphate (R01068, EC 4.1.2.13). Catalysed by fructose-bisphosphate aldolase, class II: fbaA-2 (SRAA_2328).
Step 5: Glycerone phosphate <=> D-Glyceraldehyde 3-phosphate. D-Glyceraldehyde 3-phosphate <=> Glycerone phosphate (R01015, EC 5.3.1.1). Catalysed by triosephosphate isomerase (TIM): tpiA (SRAA_0742).
Step 6: D-Glyceraldehyde 3-phosphate <=> 3-Phospho-D-glyceroyl phosphate. D-Glyceraldehyde 3-phosphate + Orthophosphate + NAD+ <=> 3-Phospho-D-glyceroyl phosphate + NADH + H+ (R01061, EC 1.2.1.12). Catalysed by glyceraldehyde 3-phosphate dehydrogenase (phosphorylating): SRAA_2326.
Step 7: 3-Phospho-D-glyceroyl phosphate <=> 3-Phospho-D-glycerate. ATP + 3-Phospho-D-glycerate <=> ADP + 3-Phospho-D-glyceroyl phosphate (R01512, EC 2.7.2.3). Catalysed by phosphoglycerate kinase: pgk (SRAA_2327).
Step 8: 3-Phospho-D-glycerate <=> 2-Phospho-D-glycerate. 2-Phospho-D-glycerate <=> 3-Phospho-D-glycerate (R01518, EC 5.4.2.11). Catalysed by 2,3-bisphosphoglycerate-dependent phosphoglycerate mutase: gpmA (SRAA_0839); 2,3-bisphosphoglycerate-dependent phosphoglycerate mutase: SRAA_1755.
Step 9: 2-Phospho-D-glycerate <=> Phosphoenolpyruvate. 2-Phospho-D-glycerate <=> Phosphoenolpyruvate + H2O (R00658, EC 4.2.1.11). Catalysed by enolase 1/2/3: eno (SRAA_0611).
Step 10: Phosphoenolpyruvate => Pyruvate. ATP + Pyruvate <=> ADP + Phosphoenolpyruvate (R00200, EC 2.7.1.40). Catalysed by pyruvate kinase: pyk (SRAA_2319).

Citrate cycle (TCA cycle, Krebs cycle) (module M00009, complete in this genome):
Step 1: Acetyl-CoA + Oxaloacetate <=> Citrate. Citrate + CoA <=> Acetyl-CoA + H2O + Oxaloacetate (R00351, EC 2.3.3.1). Catalysed by citrate synthase: gltA (SRAA_1691).
Step 2: Citrate => Isocitrate. Citrate <=> cis-Aconitate + H2O (R01325, EC 4.2.1.3). Catalysed by aconitate hydratase 2 / 2-methylisocitrate dehydratase: acnB (SRAA_1681). Then: Isocitrate <=> cis-Aconitate + H2O (R01900, EC 4.2.1.3). Catalysed by aconitate hydratase 2 / 2-methylisocitrate dehydratase: acnB. Alternatively: Citrate <=> Isocitrate (R01324, EC 4.2.1.3). Catalysed by aconitate hydratase 2 / 2-methylisocitrate dehydratase: acnB.
Step 3: Isocitrate => 2-Oxoglutarate. Isocitrate + NADP+ <=> Oxalosuccinate + NADPH + H+ (R01899, EC 1.1.1.42). Catalysed by isocitrate dehydrogenase: icd (SRAA_0781), SRAA_1873. Then: Oxalosuccinate <=> 2-Oxoglutarate + CO2 (R00268, EC 1.1.1.42). Catalysed by isocitrate dehydrogenase: icd, SRAA_1873. Alternatively: Isocitrate + NADP+ <=> 2-Oxoglutarate + CO2 + NADPH + H+ (R00267, EC 1.1.1.42). Catalysed by isocitrate dehydrogenase: icd, SRAA_1873.
Step 4: 2-Oxoglutarate + Enzyme N6-(lipoyl)lysine => [Dihydrolipoyllysine-residue succinyltransferase] S-succinyldihydrolipoyllysine. 2-Oxoglutarate + Thiamin diphosphate <=> 3-Carboxy-1-hydroxypropyl-ThPP + CO2 (R00621, EC 1.2.4.2). Catalysed by 2-oxoglutarate dehydrogenase E1 component: sucA (SRAA_0980). Then: 3-Carboxy-1-hydroxypropyl-ThPP + Enzyme N6-(lipoyl)lysine <=> [Dihydrolipoyllysine-residue succinyltransferase] S-succinyldihydrolipoyllysine + Thiamin diphosphate (R03316, EC 1.2.4.2). Catalysed by 2-oxoglutarate dehydrogenase E1 component: sucA. Alternatively: 2-Oxoglutarate + Enzyme N6-(lipoyl)lysine <=> [Dihydrolipoyllysine-residue succinyltransferase] S-succinyldihydrolipoyllysine + CO2 (R01700, EC 1.2.4.2). Catalysed by 2-oxoglutarate dehydrogenase E1 component: sucA.
Step 5: [Dihydrolipoyllysine-residue succinyltransferase] S-succinyldihydrolipoyllysine => Succinyl-CoA + Enzyme N6-(dihydrolipoyl)lysine. Succinyl-CoA + Enzyme N6-(dihydrolipoyl)lysine <=> CoA + [Dihydrolipoyllysine-residue succinyltransferase] S-succinyldihydrolipoyllysine (R02570, EC 2.3.1.61). Catalysed by 2-oxoglutarate dehydrogenase E2 component (dihydrolipoamide succinyltransferase): sucB (SRAA_0981).
Step 6: Enzyme N6-(dihydrolipoyl)lysine => Enzyme N6-(lipoyl)lysine. Enzyme N6-(dihydrolipoyl)lysine + NAD+ <=> Enzyme N6-(lipoyl)lysine + NADH + H+ (R07618, EC 1.8.1.4). Catalysed by dihydrolipoyl dehydrogenase: SRAA_0982, SRAA_1085.
Step 7: Succinyl-CoA <=> Succinate. ATP + Succinate + CoA <=> ADP + Orthophosphate + Succinyl-CoA (R00405, EC 6.2.1.5). Catalysed by succinyl-CoA synthetase alpha subunit: SRAA_1836; succinyl-CoA synthetase beta subunit: SRAA_1835.
Step 8: Succinate <=> Fumarate. Quinone + Succinate <=> Hydroquinone + Fumarate (R02164, EC 1.3.5.1). Catalysed by succinate dehydrogenase flavoprotein subunit: sdhA (SRAA_1688); succinate dehydrogenase iron-sulfur subunit: sdhB (SRAA_1689); succinate dehydrogenase cytochrome b subunit: SRAA_1686; succinate dehydrogenase membrane anchor subunit: SRAA_1687.
Step 9: Fumarate <=> (S)-Malate. (S)-Malate <=> Fumarate + H2O (R01082, EC 4.2.1.2). Catalysed by fumarate hydratase, class I: SRAA_1170.
Step 10: (S)-Malate <=> Oxaloacetate. (S)-Malate + NAD+ <=> Oxaloacetate + NADH + H+ (R00342, EC 1.1.1.37). Catalysed by malate dehydrogenase: mdh (SRAA_1684).

Pentose phosphate pathway, non-oxidative phase, fructose-6P => ribose-5P (module M00007, complete in this genome):
Step 1: D-Fructose 6-phosphate + D-Glyceraldehyde 3-phosphate <=> D-Erythrose 4-phosphate + D-Xylulose 5-phosphate (R01067, EC 2.2.1.1). Catalysed by transketolase: SRAA_2324.
Step 2: D-Erythrose 4-phosphate + D-Fructose 6-phosphate <=> Sedoheptulose 7-phosphate + D-Glyceraldehyde 3-phosphate. Sedoheptulose 7-phosphate + D-Glyceraldehyde 3-phosphate <=> D-Erythrose 4-phosphate + D-Fructose 6-phosphate (R08575, EC 2.2.1.2). Catalysed by transaldolase: SRAA_0945.
Step 3: Sedoheptulose 7-phosphate + D-Glyceraldehyde 3-phosphate <=> D-Ribose 5-phosphate + D-Xylulose 5-phosphate (R01641, EC 2.2.1.1). Catalysed by transketolase: SRAA_2324.
Step 4: D-Xylulose 5-phosphate <=> D-Ribulose 5-phosphate. D-Ribulose 5-phosphate <=> D-Xylulose 5-phosphate (R01529, EC 5.1.3.1). Catalysed by ribulose-phosphate 3-epimerase: SRAA_2064.
Step 5: D-Ribulose 5-phosphate <=> D-Ribose 5-phosphate. D-Ribose 5-phosphate <=> D-Ribulose 5-phosphate (R01056, EC 5.3.1.6). Catalysed by ribose 5-phosphate isomerase A: rpiA (SRAA_0687).

Glyoxylate cycle (module M00012, complete in this genome):
Step 1: Acetyl-CoA + Oxaloacetate <=> Citrate. Reaction R00351 (gltA), as in step 1 of module M00009.
Step 2: Citrate => cis-Aconitate. Reaction R01325 (acnB), as in step 2 of module M00009.
Step 3: cis-Aconitate => Isocitrate. Reaction R01900 (acnB), as in step 2 of module M00009.
Step 4: Isocitrate => Glyoxylate. Isocitrate <=> Succinate + Glyoxylate (R00479, EC 4.1.3.1). Catalysed by isocitrate/methylisocitrate lyase: SRAA_0862.
Step 5: Acetyl-CoA + Glyoxylate <=> (S)-Malate. (S)-Malate + CoA <=> Acetyl-CoA + H2O + Glyoxylate (R00472, EC 2.3.3.9). Catalysed by malate synthase: SRAA_2147.
Step 6: (S)-Malate <=> Oxaloacetate. Reaction R00342 (mdh), as in step 10 of module M00009.

Entner-Doudoroff pathway, glucose-6P => glyceraldehyde-3P + pyruvate (module M00008, complete in this genome):
Step 1: beta-D-Glucose 6-phosphate => D-Glucono-1,5-lactone 6-phosphate. beta-D-Glucose 6-phosphate + NADP+ <=> D-Glucono-1,5-lactone 6-phosphate + NADPH + H+ (R02736, EC 1.1.1.363, 1.1.1.49). Catalysed by glucose-6-phosphate 1-dehydrogenase: zwf (SRAA_0933).
Step 2: D-Glucono-1,5-lactone 6-phosphate => 6-Phospho-D-gluconate. D-Glucono-1,5-lactone 6-phosphate + H2O <=> 6-Phospho-D-gluconate (R02035, EC 3.1.1.31). Catalysed by 6-phosphogluconolactonase: SRAA_0932.
Step 3: 6-Phospho-D-gluconate => 2-Dehydro-3-deoxy-6-phospho-D-gluconate. 6-Phospho-D-gluconate <=> 2-Dehydro-3-deoxy-6-phospho-D-gluconate + H2O (R02036, EC 4.2.1.12). Catalysed by phosphogluconate dehydratase: edd (SRAA_0931).
Step 4: 2-Dehydro-3-deoxy-6-phospho-D-gluconate <=> D-Glyceraldehyde 3-phosphate + Pyruvate (R05605, EC 4.1.2.14). Catalysed by 2-dehydro-3-deoxyphosphogluconate aldolase / (4S)-4-hydroxy-2-oxoglutarate aldolase: SRAA_0930.

Glycine cleavage system (module M00621, complete in this genome):
Step 1: Glycine + Lipoylprotein <=> [Protein]-S8-aminomethyldihydrolipoyllysine + CO2 (R03425, EC 1.4.4.2). Catalysed by glycine cleavage system P protein (glycine dehydrogenase): gcvP (SRAA_1420).
Step 2: [Protein]-S8-aminomethyldihydrolipoyllysine + Tetrahydrofolate <=> Dihydrolipoylprotein + 5,10-Methylenetetrahydrofolate + Ammonia (R04125, EC 2.1.2.10). Catalysed by glycine cleavage system T protein (aminomethyltransferase): SRAA_1418.
Step 3: Dihydrolipoylprotein => Lipoylprotein. Dihydrolipoylprotein + NAD+ <=> Lipoylprotein + NADH + H+ (R03815, EC 1.8.1.4). Catalysed by dihydrolipoyl dehydrogenase: SRAA_0982, SRAA_1085.
Step 4: From the substrate of step 2: Glycine + Tetrahydrofolate => Ammonia + 5,10-Methylenetetrahydrofolate. Glycine + Tetrahydrofolate + NAD+ <=> 5,10-Methylenetetrahydrofolate + Ammonia + CO2 + NADH + H+ (R01221, EC 1.4.1.27). Catalysed by glycine cleavage system P protein (glycine dehydrogenase): gcvP; dihydrolipoyl dehydrogenase: SRAA_0982, SRAA_1085; glycine cleavage system T protein (aminomethyltransferase): SRAA_1418; glycine cleavage system H protein: SRAA_1419.

Serine biosynthesis, glycerate-3P => serine (module M00020, complete in this genome):
Step 1: 3-Phospho-D-glycerate => 3-Phosphonooxypyruvate. 3-Phospho-D-glycerate + NAD+ <=> 3-Phosphonooxypyruvate + NADH + H+ (R01513, EC 1.1.1.95). Catalysed by D-3-phosphoglycerate dehydrogenase / 2-oxoglutarate reductase: SRAA_0670.
Step 2: 3-Phosphonooxypyruvate => O-Phospho-L-serine. O-Phospho-L-serine + 2-Oxoglutarate <=> 3-Phosphonooxypyruvate + L-Glutamate (R04173, EC 2.6.1.52). Catalysed by phosphoserine aminotransferase: SRAA_1430.
Step 3: O-Phospho-L-serine => L-Serine. O-Phospho-L-serine + H2O <=> L-Serine + Orthophosphate (R00582, EC 3.1.3.3). Catalysed by phosphoserine phosphatase: SRAA_0538.

Phosphate acetyltransferase-acetate kinase pathway, acetyl-CoA => acetate (module M00579, complete in this genome):
Step 1: Acetyl-CoA <=> Acetyl phosphate. Acetyl-CoA + Orthophosphate <=> CoA + Acetyl phosphate (R00230, EC 2.3.1.8). Catalysed by phosphate acetyltransferase: SRAA_2210, SRAA_2354.
Step 2: Acetyl phosphate <=> Acetate. ATP + Acetate <=> ADP + Acetyl phosphate (R00315, EC 2.7.2.1). Catalysed by acetate kinase: SRAA_2206.

CAM (Crassulacean acid metabolism), light (module M00169, complete in this genome):
Step 1: (S)-Malate <=> Pyruvate + CO2. (S)-Malate + NADP+ <=> Pyruvate + CO2 + NADPH + H+ (R00216, EC 1.1.1.40). Catalysed by malate dehydrogenase (oxaloacetate-decarboxylating)(NADP+): maeB (SRAA_2334).
Step 2: Pyruvate => Phosphoenolpyruvate. ATP + Pyruvate + Orthophosphate <=> AMP + Phosphoenolpyruvate + Diphosphate (R00206, EC 2.7.9.1). Catalysed by pyruvate, orthophosphate dikinase: SRAA_2209.

Reductive pentose phosphate cycle (Calvin cycle) (module M00165, partly present):
Step 1: CO2 + D-Ribulose 1,5-bisphosphate => 3-Phospho-D-glycerate. D-Ribulose 1,5-bisphosphate + CO2 + H2O <=> 2 3-Phospho-D-glycerate (R00024, EC 4.1.1.39). Catalysed by ribulose-bisphosphate carboxylase large chain: SRAA_2317; ribulose-bisphosphate carboxylase small chain: SRAA_2316.
Step 2: 3-Phospho-D-glycerate <=> 3-Phospho-D-glyceroyl phosphate. Reaction R01512 (pgk), as in step 7 of module M00001.
Step 3: 3-Phospho-D-glyceroyl phosphate <=> D-Glyceraldehyde 3-phosphate. Reaction R01061 (SRAA_2326), as in step 6 of module M00001.
Step 4: D-Glyceraldehyde 3-phosphate <=> Glycerone phosphate. Reaction R01015 (tpiA), as in step 5 of module M00001.
Step 5: D-Glyceraldehyde 3-phosphate + Glycerone phosphate <=> D-Fructose 1,6-bisphosphate. Reaction R01068 (fbaA-2), as in step 4 of module M00001.
Step 6: D-Fructose 1,6-bisphosphate => D-Fructose 6-phosphate. D-Fructose 1,6-bisphosphate + H2O <=> D-Fructose 6-phosphate + Orthophosphate (R00762, EC 3.1.3.11). Catalysed by fructose-1,6-bisphosphatase I / sedoheptulose-1,7-bisphosphatase: fbp1 (SRAA_2322); fructose-1,6-bisphosphatase I: fbp1 (SRAA_1160).
Step 7: D-Fructose 6-phosphate + D-Glyceraldehyde 3-phosphate <=> D-Erythrose 4-phosphate + D-Xylulose 5-phosphate. Reaction R01067 (SRAA_2324), as in step 1 of module M00007.
Step 8: D-Erythrose 4-phosphate + Glycerone phosphate => Sedoheptulose 1,7-bisphosphate. Sedoheptulose 1,7-bisphosphate <=> Glycerone phosphate + D-Erythrose 4-phosphate (R01829, EC 4.1.2.13). Catalysed by fructose-bisphosphate aldolase, class II: fbaA-2.
Step 9: From the product of step 7: D-Erythrose 4-phosphate + D-Fructose 6-phosphate <=> Sedoheptulose 7-phosphate + D-Glyceraldehyde 3-phosphate. Reaction R08575 (SRAA_0945), as in step 2 of module M00007.
Step 10: From the product of step 8: Sedoheptulose 1,7-bisphosphate => Sedoheptulose 7-phosphate. Sedoheptulose 1,7-bisphosphate + H2O <=> Sedoheptulose 7-phosphate + Orthophosphate (R01845, EC 3.1.3.11, 3.1.3.37). Catalysed by fructose-1,6-bisphosphatase I / sedoheptulose-1,7-bisphosphatase: fbp1.
Step 11: Sedoheptulose 7-phosphate + D-Glyceraldehyde 3-phosphate <=> D-Ribose 5-phosphate + D-Xylulose 5-phosphate. Reaction R01641 (SRAA_2324), as in step 3 of module M00007.
Step 12: D-Ribose 5-phosphate <=> D-Ribulose 5-phosphate. Reaction R01056 (rpiA), as in step 5 of module M00007.
Step 13: From the product of step 11: D-Xylulose 5-phosphate <=> D-Ribulose 5-phosphate. Reaction R01529 (SRAA_2064), as in step 4 of module M00007.
Step 14: D-Ribulose 5-phosphate => D-Ribulose 1,5-bisphosphate. Reaction R01523. No gene is listed for this step.

Reductive citrate cycle (Arnon-Buchanan cycle) (module M00173, partly present):
Step 1: Acetyl-CoA <=> Pyruvate. Reaction R01196 or R10866. No gene is listed for this step.
Step 2: Pyruvate => Phosphoenolpyruvate. ATP + Pyruvate + H2O <=> AMP + Phosphoenolpyruvate + Orthophosphate (R00199, EC 2.7.9.2). Catalysed by pyruvate, water dikinase: ppsA (SRAA_0442). Alternatively: Reaction R00206 (SRAA_2209), as in step 2 of module M00169.
Step 3: Phosphoenolpyruvate => Oxaloacetate. Orthophosphate + Oxaloacetate <=> H2O + Phosphoenolpyruvate + CO2 (R00345, EC 4.1.1.31). Catalysed by phosphoenolpyruvate carboxylase: ppc (SRAA_0928).
Step 4: Oxaloacetate <=> (S)-Malate. Reaction R00342 (mdh), as in step 10 of module M00009.
Step 5: (S)-Malate <=> Fumarate. Reaction R01082 (SRAA_1170), as in step 9 of module M00009.
Step 6: Fumarate <=> Succinate. Reaction R02164 (sdhA, sdhB, SRAA_1686, SRAA_1687), as in step 8 of module M00009.
Step 7: Succinate <=> Succinyl-CoA. Reaction R00405 (SRAA_1836, SRAA_1835), as in step 7 of module M00009.
Step 8: Succinyl-CoA <=> 2-Oxoglutarate. Reaction R01197. No gene is listed for this step.
Step 9: 2-Oxoglutarate <=> Isocitrate. Reaction R00267 (icd, SRAA_1873), as in step 3 of module M00009.
Step 10: Isocitrate => cis-Aconitate. Reaction R01900 (acnB), as in step 2 of module M00009.
Step 11: cis-Aconitate => Citrate. Reaction R01325 (acnB), as in step 2 of module M00009.
Step 12: Citrate => (3S)-Citryl-CoA. Reaction R01322. No gene is listed for this step.
Step 13: (3S)-Citryl-CoA => Oxaloacetate + Acetyl-CoA. Reaction R00354. No gene is listed for this step.

Formaldehyde assimilation, serine pathway (module M00346, partly present):
Step 1: Glycine => L-Serine. 5,10-Methylenetetrahydrofolate + Glycine + H2O <=> Tetrahydrofolate + L-Serine (R00945, EC 2.1.2.1). Catalysed by glycine hydroxymethyltransferase: glyA (SRAA_1572).
Step 2: L-Serine => Hydroxypyruvate. Reaction R00588. No gene is listed for this step.
Step 3: Hydroxypyruvate => D-Glycerate. Reaction R01388. No gene is listed for this step.
Step 4: D-Glycerate => 2-Phospho-D-glycerate. D-Glycerate + ATP <=> 2-Phospho-D-glycerate + ADP (R08572, EC 2.7.1.165). Catalysed by glycerate 2-kinase: SRAA_1952.
Step 5: 2-Phospho-D-glycerate <=> Phosphoenolpyruvate. Reaction R00658 (eno), as in step 9 of module M00001.
Step 6: Phosphoenolpyruvate => Oxaloacetate. Reaction R00345 (ppc), as in step 3 of module M00173.
Step 7: Oxaloacetate <=> (S)-Malate. Reaction R00342 (mdh), as in step 10 of module M00009.
Step 8: (S)-Malate => L-Malyl-CoA. Reaction R01256. No gene is listed for this step.
Step 9: L-Malyl-CoA <=> Glyoxylate. Reaction R00473. No gene is listed for this step.
Step 10: Glyoxylate => Glycine. Reaction R00588. No gene is listed for this step.

Propanoyl-CoA metabolism, propanoyl-CoA => succinyl-CoA (module M00741, partly present):
Step 1: Propanoyl-CoA => (S)-Methylmalonyl-CoA. ATP + Propanoyl-CoA + HCO3- <=> ADP + Orthophosphate + (S)-Methylmalonyl-CoA (R01859, EC 6.4.1.3). Catalysed by propionyl-CoA carboxylase alpha subunit: SRAA_0977; propionyl-CoA carboxylase beta subunit: SRAA_0974.
Step 2: (S)-Methylmalonyl-CoA => (R)-Methylmalonyl-CoA. Reaction R02765. No gene is listed for this step.
Step 3: (R)-Methylmalonyl-CoA <=> Succinyl-CoA (R00833, EC 5.4.99.2). Catalysed by methylmalonyl-CoA mutase: SRAA_0970.

Further reactions:
Acetyl-CoA => Malonyl-CoA. ATP + Acetyl-CoA + HCO3- <=> ADP + Orthophosphate + Malonyl-CoA (R00742, EC 6.4.1.2). Catalysed by acetyl-CoA carboxylase, biotin carboxylase subunit: accC (SRAA_1641); acetyl-CoA carboxylase carboxyl transferase subunit alpha: accA (SRAA_1248); acetyl-CoA carboxylase carboxyl transferase subunit beta: accD (SRAA_1704); acetyl-CoA carboxylase biotin carboxyl carrier protein: bccP (SRAA_1642).
(S)-3-Hydroxybutanoyl-CoA <=> Acetoacetyl-CoA. (S)-3-Hydroxybutanoyl-CoA + NAD+ <=> Acetoacetyl-CoA + NADH + H+ (R01975, EC 1.1.1.35). Catalysed by 3-hydroxyacyl-CoA dehydrogenase: SRAA_1208, SRAA_1489, SRAA_1901.
Acetoacetyl-CoA <=> Acetyl-CoA. 2 Acetyl-CoA <=> CoA + Acetoacetyl-CoA (R00238, EC 2.3.1.16, 2.3.1.9). Catalysed by acetyl-CoA C-acetyltransferase: SRAA_0576, atoB (SRAA_0593), SRAA_1207, SRAA_1791, SRAA_1818.
Acetoacetyl-CoA <=> (R)-3-Hydroxybutanoyl-CoA. (R)-3-Hydroxybutanoyl-CoA + NADP+ <=> Acetoacetyl-CoA + NADPH + H+ (R01977, EC 1.1.1.36). Catalysed by acetoacetyl-CoA reductase: phbB (SRAA_0594).
D-Ribulose 1,5-bisphosphate => 2-Phosphoglycolate + 3-Phospho-D-glycerate. D-Ribulose 1,5-bisphosphate + Oxygen <=> 3-Phospho-D-glycerate + 2-Phosphoglycolate (R03140, EC 4.1.1.39). Catalysed by ribulose-bisphosphate carboxylase large chain: SRAA_2317; ribulose-bisphosphate carboxylase small chain: SRAA_2316.
beta-D-Glucose 6-phosphate => D-Glucono-1,5-lactone 6-phosphate. beta-D-Glucose 6-phosphate + NAD+ <=> D-Glucono-1,5-lactone 6-phosphate + NADH + H+ (R10907, EC 1.1.1.363). Catalysed by glucose-6-phosphate 1-dehydrogenase: zwf.
Acetate => Acetyl-CoA. ATP + Acetate + CoA <=> AMP + Diphosphate + Acetyl-CoA (R00235, EC 6.2.1.1). Catalysed by acetyl-CoA synthetase: SRAA_1154, acs (SRAA_1169).
10-Formyltetrahydrofolate => 5,10-Methenyltetrahydrofolate. 5,10-Methenyltetrahydrofolate + H2O <=> 10-Formyltetrahydrofolate + H+ (R01655, EC 3.5.4.9). Catalysed by methylenetetrahydrofolate dehydrogenase (NADP+) / methenyltetrahydrofolate cyclohydrolase: folD (SRAA_1090).
5,10-Methenyltetrahydrofolate => 5,10-Methylenetetrahydrofolate. 5,10-Methylenetetrahydrofolate + NADP+ <=> 5,10-Methenyltetrahydrofolate + NADPH (R01220, EC 1.5.1.5). Catalysed by methylenetetrahydrofolate dehydrogenase (NADP+) / methenyltetrahydrofolate cyclohydrolase: folD.
5,10-Methylenetetrahydrofolate => 5-Methyltetrahydrofolate. 5-Methyltetrahydrofolate + NAD+ <=> 5,10-Methylenetetrahydrofolate + NADH + H+ (R07168, EC 1.5.1.54). Catalysed by methylenetetrahydrofolate reductase (NADH): SRAA_1969.
Propanoyl-CoA => Propenoyl-CoA. Electron-transferring flavoprotein + Propanoyl-CoA <=> Reduced electron-transferring flavoprotein + Propenoyl-CoA (R04432, EC 1.3.8.1). Catalysed by butyryl-CoA dehydrogenase: SRAA_1817.
3-Oxopropanoate => Acetyl-CoA. 3-Oxopropanoate + CoA + NAD+ <=> Acetyl-CoA + CO2 + NADH + H+ (R00705, EC 1.2.1.18, 1.2.1.27). Catalysed by malonate-semialdehyde dehydrogenase (acetylating) / methylmalonate-semialdehyde dehydrogenase: iolA (SRAA_1240).
3-Oxopropanoate => Acetyl-CoA. 3-Oxopropanoate + CoA + NADP+ <=> Acetyl-CoA + CO2 + NADPH + H+ (R00706, EC 1.2.1.18). Catalysed by malonate-semialdehyde dehydrogenase (acetylating) / methylmalonate-semialdehyde dehydrogenase: iolA.
L-Serine => O-Acetyl-L-serine. L-Serine + Acetyl-CoA <=> O-Acetyl-L-serine + CoA (R00586, EC 2.3.1.30). Catalysed by serine O-acetyltransferase: cysE (SRAA_0454).
D-Ribose 5-phosphate <=> 5-Phospho-alpha-D-ribose 1-diphosphate. ATP + D-Ribose 5-phosphate <=> AMP + 5-Phospho-alpha-D-ribose 1-diphosphate (R01049, EC 2.7.6.1). Catalysed by ribose-phosphate pyrophosphokinase: SRAA_1115.
2-Oxoglutarate <=> L-Glutamate. L-Glutamate + NADP+ + H2O <=> 2-Oxoglutarate + Ammonia + NADPH + H+ (R00248, EC 1.4.1.3). Catalysed by glutamate dehydrogenase (NAD(P)+): SRAA_0760.
(Z)-But-2-ene-1,2,3-tricarboxylate <=> (2S,3R)-3-Hydroxybutane-1,2,3-tricarboxylate. (2S,3R)-3-Hydroxybutane-1,2,3-tricarboxylate <=> (Z)-But-2-ene-1,2,3-tricarboxylate + H2O (R04425, EC 4.2.1.99). Catalysed by aconitate hydratase 2 / 2-methylisocitrate dehydratase: acnB.
Pyruvate => Acetyl-CoA. Pyruvate + CoA + NAD+ <=> Acetyl-CoA + CO2 + NADH + H+ (R00209, EC 1.2.1.104). Catalysed by pyruvate dehydrogenase E1 component: aceE (SRAA_1087); dihydrolipoyl dehydrogenase: SRAA_0982, SRAA_1085; pyruvate dehydrogenase E2 component (dihydrolipoyllysine-residue acetyltransferase): pdhC (SRAA_1086).
Succinate semialdehyde <=> 4-Hydroxybutanoic acid. 4-Hydroxybutanoic acid + NAD+ <=> Succinate semialdehyde + NADH + H+ (R01644, EC 1.1.1.61). Catalysed by 4-hydroxybutyrate dehydrogenase: SRAA_1594.
Butanoyl-CoA => Crotonoyl-CoA. Butanoyl-CoA + FAD <=> FADH2 + Crotonoyl-CoA (R01175, EC 1.3.8.1). Catalysed by butyryl-CoA dehydrogenase: SRAA_1817.
(S)-3-Hydroxybutanoyl-CoA <=> Acetoacetyl-CoA. (S)-3-Hydroxybutanoyl-CoA + NADP+ <=> Acetoacetyl-CoA + NADPH + H+ (R01976, EC 1.1.1.157). Catalysed by 3-hydroxybutyryl-CoA dehydrogenase: SRAA_0079.
2-Oxoglutarate => Succinyl-CoA. 2-Oxoglutarate + CoA + NAD+ <=> Succinyl-CoA + CO2 + NADH + H+ (R08549, EC 1.2.1.105). Catalysed by 2-oxoglutarate dehydrogenase E1 component: sucA; dihydrolipoyl dehydrogenase: SRAA_0982, SRAA_1085; 2-oxoglutarate dehydrogenase E2 component (dihydrolipoamide succinyltransferase): sucB.
alpha-D-Glucose 6-phosphate <=> beta-D-Fructose 6-phosphate (R02740, EC 5.3.1.9). Catalysed by glucose-6-phosphate isomerase: SRAA_0929.
L-Serine => Ammonia + Pyruvate. L-Serine <=> Pyruvate + Ammonia (R00220, EC 4.3.1.19). Catalysed by threonine dehydratase: SRAA_1803.
Formate => CO2. Formate + NAD+ <=> H+ + CO2 + NADH (R00519, EC 1.17.1.9). Catalysed by formate dehydrogenase major subunit: SRAA_0066; formate dehydrogenase iron-sulfur subunit: SRAA_0068; formate dehydrogenase subunit delta: SRAA_0065; formate dehydrogenase subunit gamma: SRAA_0069.

Modules complete in this genome:
Serine biosynthesis, glycerate-3P => serine (M00020)
Citrate cycle, first carbon oxidation, oxaloacetate => 2-oxoglutarate (M00010)
Citrate cycle, second carbon oxidation, 2-oxoglutarate => oxaloacetate (M00011)
Glyoxylate cycle (M00012)
Glycolysis, core module involving three-carbon compounds (M00002)
PRPP biosynthesis, ribose-5P => PRPP (M00005)
Glycolysis (Embden-Meyerhof pathway), glucose => pyruvate (M00001)
Pentose phosphate pathway, non-oxidative phase, fructose-6P => ribose-5P (M00007)
Entner-Doudoroff pathway, glucose-6P => glyceraldehyde-3P + pyruvate (M00008)
Citrate cycle (TCA cycle, Krebs cycle) (M00009)
Glycine cleavage system (M00621)
Phosphate acetyltransferase-acetate kinase pathway, acetyl-CoA => acetate (M00579)
CAM (Crassulacean acid metabolism), dark (M00168)
Pyruvate oxidation, pyruvate => acetyl-CoA (M00307)
CAM (Crassulacean acid metabolism), light (M00169)
